# Cardiolipin Biosynthesis CL(i-12:0/i-21:0/i-24:0/i-16:0) (SMP0054286, PW055194)

Organism: Homo sapiens
Category: Disease

## Summary
Cardiolipin (CL) is an important component of the inner mitochondrial membrane where it constitutes about 20% of the total lipid composition. It is essential for the optimal function of numerous enzymes that are involved in mitochondrial energy metabolism. (Wikipedia) Cardiolipin biosynthesis occurs mainly in the mitochondria, but there also exists an alternative synthesis route for CDP-diacylglycerol that takes place in the endoplasmic reticulum. This second route may supplement this pathway. All membrane-localized enzymes are coloured dark green in the image. First, dihydroxyacetone phosphate (or glycerone phosphate) from glycolysis is used by the cytosolic enzyme glycerol-3-phosphate dehydrogenase [NAD(+)] to synthesize sn-glycerol 3-phosphate. Second, the mitochondrial outer membrane enzyme glycerol-3-phosphate acyltransferase esterifies an acyl-group to the sn-1 position of sn-glycerol 3-phosphate to form 1-acyl-sn-glycerol 3-phosphate (lysophosphatidic acid or LPA). Third, the enzyme 1-acyl-sn-glycerol-3-phosphate acyltransferase converts LPA into phosphatidic acid (PA or 1,2-diacyl-sn-glycerol 3-phosphate) by esterifying an acyl-group to the sn-2 position of the glycerol backbone. PA is then transferred to the inner mitochondrial membrane to continue cardiolipin synthesis. Fourth, magnesium-dependent phosphatidate cytidylyltransferase catalyzes the conversion of PA into CDP-diacylglycerol. Fifth, CDP-diacylglycerol--glycerol-3-phosphate 3-phosphatidyltransferase synthesizes phosphatidylglycerophosphate (PGP). Sixth, phosphatidylglycerophosphatase and protein-tyrosine phosphatase dephosphorylates PGP to form phosphatidylglycerol (PG). Last, cardiolipin synthase catalyzes the synthesis of cardiolipin by transferring a phosphatidyl group from a second CDP-diacylglycerol to PG. It requires a divalent metal cation cofactor. Newly synthesized cardiolipins undergo remodeling, a process carried out by the enzyme tafazzin. A mutated tafazzin gene disrupts this post-synthetic remodeling and causes Barth syndrome (BTHS), an X-linked human disease (PMID: 16973164). BTHS patients seem to lack acyl specificity and consequently, many potential cardiolipin species can exist (PMID: 16226238).

## Reactions and transport
1. NADH + Dihydroxyacetone phosphate + Hydrogen Ion => NAD + Glycerol 3-phosphate; enzyme: Glycerol-3-phosphate dehydrogenase [NAD(+)], cytoplasmic (GPD1)
2. Isododecanoyl-CoA + Glycerol 3-phosphate => Coenzyme A + LPA(i-12:0/0:0); enzyme: Glycerol-3-phosphate acyltransferase 1, mitochondrial (GPAM)
3. LPA(i-12:0/0:0) + Isoheneicosanoyl-CoA => Coenzyme A + PA(i-12:0/i-21:0); enzyme: 1-acyl-sn-glycerol-3-phosphate acyltransferase epsilon (AGPAT5)
4. Cytidine triphosphate + PA(i-12:0/i-21:0) => CDP-DG(i-12:0/i-21:0) + Pyrophosphate; enzyme: Phosphatidate cytidylyltransferase 2 (CDS2); EC 2.7.7.41
5. CDP-DG(i-12:0/i-21:0) + Glycerol 3-phosphate => Cytidine monophosphate + PGP(i-12:0/i-21:0); enzyme: CDP-diacylglycerol--glycerol-3-phosphate 3-phosphatidyltransferase, mitochondrial (PGS1); EC 2.7.8.5
6. Water + PGP(i-12:0/i-21:0) => Phosphate + PG(i-12:0/i-21:0); enzyme: Phosphatidylglycerophosphatase and protein-tyrosine phosphatase 1 (PTPMT1)
7. PG(i-12:0/i-21:0) + CDP-DG(i-24:0/i-16:0) => Cytidine monophosphate + CL(i-12:0/i-21:0/i-24:0/i-16:0); enzyme: Cardiolipin synthase (CRLS1)

## Linked pathways
Glycolysis via Dihydroxyacetone phosphate

## Proteins
Phosphatidate cytidylyltransferase 2 (CDS2, O95674); Cardiolipin synthase (CRLS1, Q9UJA2); CDP-diacylglycerol--glycerol-3-phosphate 3-phosphatidyltransferase, mitochondrial (PGS1, Q32NB8); Glycerol-3-phosphate acyltransferase 1, mitochondrial (GPAM, Q9HCL2); Glycerol-3-phosphate dehydrogenase [NAD(+)], cytoplasmic (GPD1, P21695); Phosphatidylglycerophosphatase and protein-tyrosine phosphatase 1 (PTPMT1, Q8WUK0); 1-acyl-sn-glycerol-3-phosphate acyltransferase epsilon (AGPAT5, Q9NUQ2)

## Metabolites
CDP-DG(i-12:0/i-21:0); CDP-DG(i-24:0/i-16:0); CL(i-12:0/i-21:0/i-24:0/i-16:0); Coenzyme A; Cytidine monophosphate; Cytidine triphosphate; Dihydroxyacetone phosphate; Glycerol 3-phosphate; Hydrogen Ion; Isododecanoyl-CoA; Isoheneicosanoyl-CoA; LPA(i-12:0/0:0); NAD; NADH; PA(i-12:0/i-21:0); PG(i-12:0/i-21:0); PGP(i-12:0/i-21:0); Phosphate; Pyrophosphate; Water

## References
PMID 16678169, PMID 21173190, PMID 22409430, PMID 18238778, PMID 16460752, PMID 24549054, PMID 7772607, PMID 14702039, PMID 17974005